One subsystem of Alcanivorax-pacificus (paromita98/RECONSTRUCTION-OF-GENOME-SCALE-METABOLIC-MODEL), a genome-scale metabolic model of Isoalcanivorax pacificus: 5 reactions and 3 genes.

reaction | equation | compartment | EC | gene rule | PMID
ATP:L-aspartate 4-phosphotransferase | ATP + L-Aspartate <-> ADP + 4-Phospho-L-aspartate | cytosol | 2.7.2.4 | NZ_CP004387_1_2537036_2535843 | -
L-Aspartate-4-semialdehyde:NADP+ oxidoreductase (phosphorylating) | Phosphate + NADP + L-Aspartate4-semialdehyde <-> H+ + NADPH + 4-Phospho-L-aspartate | cytosol | 1.2.1.11 | NZ_CP004387_1_1828612_1829712 | -
L-2,4-diaminobutyrate:2-oxoglutarate 4-aminotransferase | L-Glutamate + L-Aspartate4-semialdehyde <-> 2-Oxoglutarate + L-2,4-Diaminobutyrate | cytosol | 2.6.1.76 | NZ_CP004387_1_3460889_3462139 | -
L-2,4-diaminobutyrate acetyltransferase | Acetyl-CoA + L-2,4-Diaminobutyrate -> H+ + CoA + N-gamma-Acetyldiaminobutyrate | cytosol | 2.3.1.178 | - | -
Ectoine hydro-lyase | H2O + Ectoine -> N-gamma-Acetyldiaminobutyrate | cytosol | 4.2.1.108 | - | -

Subsystem: ectoine biosynthesis